Pathway: Thiamine metabolism - Pseudoalteromonas sp. R3
KEGG pathway psrr00730
Organism: Pseudoalteromonas sp. R3 (Prokaryotes > Bacteria > other Gammaproteobacteria > Pseudoalteromonas)
Derived from the reference map by orthology, which does not show that the pathway is active here.
Class: Metabolism > Metabolism of cofactors and vitamins

[Reactions]
  1-Deoxy-D-xylulose 5-phosphate + Iminoglycine + Thiocarboxy-[sulfur-carrier protein] => 2-[(2R,5Z)-2-Carboxy-4-methylthiazol-5(2H)-ylidene]ethyl phosphate. 1-Deoxy-D-xylulose 5-phosphate + Iminoglycine + Thiocarboxy-[sulfur-carrier protein] <=> 2-[(2R,5Z)-2-Carboxy-4-methylthiazol-5(2H)-ylidene]ethyl phosphate + Sulfur-carrier protein + 2 H2O (R10247, EC 2.8.1.10). Catalysed by thiazole synthase: ELR70_06075.
  Aminoimidazole ribotide => 4-Amino-2-methyl-5-(phosphooxymethyl)pyrimidine. Aminoimidazole ribotide + S-Adenosyl-L-methionine <=> 4-Amino-2-methyl-5-(phosphooxymethyl)pyrimidine + 5'-Deoxyadenosine + L-Methionine + Formate + CO (R03472, EC 4.1.99.17). Catalysed by phosphomethylpyrimidine synthase: thiC (ELR70_06060).
  Thiamin monophosphate => Thiamin diphosphate. ATP + Thiamin monophosphate <=> ADP + Thiamin diphosphate (R00617, EC 2.7.4.16). Catalysed by thiamine-monophosphate kinase: thiL (ELR70_19975).
  Glycine => Iminoglycine. Glycine + Oxygen <=> Iminoglycine + Hydrogen peroxide (R07463, EC 1.4.3.19). Catalysed by glycine oxidase: ELR70_06065.
  Thiamin monophosphate => Thiamine. Thiamin monophosphate + H2O <=> Thiamine + Orthophosphate (R02135, EC 3.1.3.1, 3.1.3.100). Catalysed by alkaline phosphatase: ELR70_01815, ELR70_22660; ribosome biogenesis GTPase / thiamine phosphate phosphatase: rsgA (ELR70_06095).
  Thiamin diphosphate => Thiamin monophosphate. Thiamin diphosphate + H2O <=> Thiamin monophosphate + Orthophosphate (R00615, EC 3.6.1.-). Catalysed by ribosome biogenesis GTPase / thiamine phosphate phosphatase: rsgA.
  Thiamin diphosphate => Thiamin triphosphate. Thiamin diphosphate + ADP <=> Thiamin triphosphate + AMP (R11319, EC 2.7.4.3). Catalysed by adenylate kinase: ELR70_13080.
  D-Glyceraldehyde 3-phosphate + Pyruvate => 1-Deoxy-D-xylulose 5-phosphate. Pyruvate + D-Glyceraldehyde 3-phosphate <=> 1-Deoxy-D-xylulose 5-phosphate + CO2 (R05636, EC 2.2.1.7). Catalysed by 1-deoxy-D-xylulose-5-phosphate synthase: ELR70_08935.
  [Enzyme]-cysteine + L-Cysteine => [Enzyme]-S-sulfanylcysteine. [Enzyme]-cysteine + L-Cysteine <=> [Enzyme]-S-sulfanylcysteine + L-Alanine (R07460, EC 2.8.1.7). Catalysed by cysteine desulfurase: ELR70_17435, ELR70_21235.
